Histidine metabolism in an organism or community that the file does not name
Subsystem of SRR9205879.asm1 (Gibbons-Lab/2021_microbiome_course_data), a genome-scale metabolic model of an organism or community that the file does not name. It holds 18 reactions and 17 genes.
The model file names no subsystems; reactions are grouped by the subsystem or pathway that their identifiers have in BiGG, VMH, KEGG or MetaCyc, so a group may be only a fragment of its pathway.

1. N Formyl L glutamate amidohydrolase (NFORGLUAH2)
   N-Formyl-L-glutamate + H2O => Formate + L-Glutamate + H+  (cytosol)

2. Histidinol-phosphate transaminase (HSTPT), EC 2.6.1.9
   L-Glutamate + 3-(Imidazol-4-yl)-2-oxopropyl phosphate => 2-Oxoglutarate + L-Histidinol phosphate  (cytosol)
   Genes: k141_41_6 or k141_46_93 or k141_55_263

3. Histidinol-phosphatase (HISTP), EC 3.1.3.15
   H2O + L-Histidinol phosphate => L-Histidinol + Phosphate  (cytosol)
   Genes: k141_55_262 or k141_59_55

4. Histidinol dehydrogenase, cytosol (HDH), EC 1.1.1.23
   H2O + L-Histidinol + 2 Nicotinamide adenine dinucleotide => 3 H+ + L-Histidine + 2 Nicotinamide adenine dinucleotide - reduced  (cytosol)
   Genes: k141_55_264

5. Histidase r (HISDr), EC 4.3.1.3
   L-Histidine => Ammonium + Urocanate  (cytosol)
   Genes: k141_21_10

6. Urocanase (URCN), EC 4.2.1.49
   H2O + Urocanate => 4-Imidazolone-5-propanoate  (cytosol)
   Genes: k141_21_14

7. Imidazolonepropionase (IZPN), EC 3.5.2.7
   4-Imidazolone-5-propanoate + H2O => N-Formimidoyl-L-glutamate  (cytosol)
   Genes: k141_21_12

8. Formimidoyltransferase cyclodeaminase (GluForTx), EC 2.1.2.5, 4.3.1.4
   N-Formimidoyl-L-glutamate + 5,6,7,8-Tetrahydrofolate => 5-Formiminotetrahydrofolate + L-Glutamate  (cytosol)
   Genes: k141_21_13

9. Histidinol dehydrogenase (HISTD), EC 1.1.1.23
   H2O + L-Histidinol + 2 Nicotinamide adenine dinucleotide => 3 H+ + L-Histidine + 2 Nicotinamide adenine dinucleotide - reduced  (cytosol)
   Genes: k141_55_264

10. Histidinol dehydrogenase step (Histidinal forming) (HISTDa)
   L-Histidinol + Nicotinamide adenine dinucleotide <=> H+ + L-histidinal + Nicotinamide adenine dinucleotide - reduced  (cytosol)
   Genes: k141_55_264

11. Histidinol dehydrogenase (histidine forming) (HISTDb)
   H2O + L-histidinal + Nicotinamide adenine dinucleotide => 2 H+ + L-Histidine + Nicotinamide adenine dinucleotide - reduced  (cytosol)
   Genes: k141_55_264

12. Phosphoribosylpyrophosphate synthetase (PRPPS), EC 2.7.6.1
   ATP + Alpha-D-Ribose 5-phosphate <=> AMP + H+ + 5-Phospho-alpha-D-ribose 1-diphosphate  (cytosol)
   Genes: k141_64_105

13. ATP phosphoribosyltransferase (ATPPRT), EC 2.4.2.17
   ATP + 5-Phospho-alpha-D-ribose 1-diphosphate => Diphosphate + 1-(5-Phosphoribosyl)-ATP  (cytosol)
   Genes: k141_55_265

14. Phosphoribosyl-ATP pyrophosphatase (PRATPP), EC 3.6.1.31
   H2O + 1-(5-Phosphoribosyl)-ATP => H+ + Diphosphate + 1-(5-Phosphoribosyl)-AMP  (cytosol)
   Genes: k141_11_62 or k141_55_129 or k141_55_264

15. Phosphoribosyl-AMP cyclohydrolase (PRAMPC), EC 3.5.4.19
   H2O + 1-(5-Phosphoribosyl)-AMP => 1-(5-Phosphoribosyl)-5-[(5-phosphoribosylamino)methylideneamino]imidazole-4-carboxamide  (cytosol)
   Genes: k141_55_129 or k141_55_264

16. 1-(5-phosphoribosyl)-5-[(5-phosphoribosylamino)methylideneamino)imidazole-4-carboxamide isomerase (PRMICI), EC 5.3.1.16
   1-(5-Phosphoribosyl)-5-[(5-phosphoribosylamino)methylideneamino]imidazole-4-carboxamide <=> 5-[(5-phospho-1-deoxyribulos-1-ylamino)methylideneamino]-1-(5-phosphoribosyl)imidazole-4-carboxamide  (cytosol)
   Genes: k141_55_130 or k141_55_131

17. Imidazole-glycerol-3-phosphate synthase (IG3PS), EC 2.4.2.-, 4.1.3.-
   L-Glutamine + 5-[(5-phospho-1-deoxyribulos-1-ylamino)methylideneamino]-1-(5-phosphoribosyl)imidazole-4-carboxamide => 5-Amino-1-(5-Phospho-D-ribosyl)imidazole-4-carboxamide + D-erythro-1-(Imidazol-4-yl)glycerol 3-phosphate + L-Glutamate + H+  (cytosol)
   Genes: k141_55_130 or k141_55_132 or (k141_55_130 and k141_55_132)

18. Imidazoleglycerol-phosphate dehydratase (IGPDH), EC 4.2.1.19
   D-erythro-1-(Imidazol-4-yl)glycerol 3-phosphate => H2O + 3-(Imidazol-4-yl)-2-oxopropyl phosphate  (cytosol)
   Genes: k141_55_262

Genes: k141_55_265, k141_21_13, k141_55_264, k141_21_10, k141_55_262, k141_59_55, k141_41_6, k141_46_93, k141_55_263, k141_55_130, k141_55_132, k141_21_12, k141_55_129, k141_11_62, k141_55_131, k141_64_105, k141_21_14